beta-Lactam resistance - Sinorhizobium sp. RAC02
KEGG pathway six01501
Organism: Sinorhizobium sp. RAC02 (Prokaryotes > Bacteria > Alphaproteobacteria > Sinorhizobium)
The steps and any description are KEGG's general ones. This genome's genes are matched to them by orthology.
Class: Human Diseases > Drug resistance: antimicrobial

## Interactions and regulation (reference wiring, genes placed by orthology)
UDPMurNAc(oyl-L-Ala-D-gamma-Glu-L-Lys-D-Ala-D-Ala) inhibits BSY16_413 [ampR].
BSY16_1012 [nagZ]/BSY16_5504 [nagZ] indirectly inhibits BSY16_413 [ampR].
BSY16_666 [nalD] represses expression of BSY16_4010 [acrA]/BSY16_663 [acrA] and BSY16_664 [acrB]/BSY16_4011 [acrB].
BSY16_412 [oxa]/BSY16_6093 [oxa] inhibits beta-Lactam antibiotics.
beta-Lactam antibiotics inhibits BSY16_1881 [mrcA]/BSY16_3052 [mrcA]/BSY16_1477 [mrcA], BSY16_5193 [ftsI]/BSY16_614 [ftsI] and the complex of BSY16_664 [acrB]/BSY16_4011 [acrB] + BSY16_4010 [acrA]/BSY16_663 [acrA] + bepC.
beta-Lactam antibiotics indirectly activates nikE group (nikE, BSY16_3703 [oppA], BSY16_3704 [oppB], BSY16_3705 [oppC]).
nikE group indirectly activates BSY16_1012 [nagZ]/BSY16_5504 [nagZ].
BSY16_274 [penP]/BSY16_1777 [penP] inhibits beta-Lactam antibiotics.

## Genes
BSY16_1012: hypothetical protein [K01207; EC 3.2.1.52]
BSY16_5504: hypothetical protein [K01207; EC 3.2.1.52]
BSY16_413: bacterial regulatory helix-turn-helix, lysR family protein [K17850]
BSY16_3703: bacterial extracellular solute-binding s, 5 Middle family protein [K15580]
BSY16_3704: binding--dependent transport system inner membrane component family protein [K15581]
BSY16_3705: binding--dependent transport system inner membrane component family protein [K15582]
nikE (BSY16_3706): nickel import ATP-binding protein NikE [K10823, K15583]
BSY16_274: beta-lactamase enzyme family protein [K17836; EC 3.5.2.6]
BSY16_1777: beta-lactamase family protein [K17836; EC 3.5.2.6]
BSY16_666: bacterial regulatory s, tetR family protein [K18135]
BSY16_4010: efflux transporter, RND family, MFP subunit [K03585]
BSY16_663: efflux transporter, RND family, MFP subunit [K03585]
BSY16_664: RND transporter, hydrophobe/amphiphile efflux-1 family protein [K18138]
BSY16_4011: RND transporter, hydrophobe/amphiphile efflux-1 family protein [K18138]
bepC (BSY16_1002): outer membrane efflux protein BepC [K12340]
BSY16_1881: penicillin-binding, 1A family protein [K05366; EC 2.4.99.28, 3.4.16.4]
BSY16_3052: penicillin-binding, 1A family protein [K05366; EC 2.4.99.28, 3.4.16.4]
BSY16_1477: penicillin-binding, 1A family protein [K05366; EC 2.4.99.28, 3.4.16.4]
BSY16_5193: penicillin binding transpeptidase domain protein [K03587; EC 3.4.16.4]
BSY16_614: penicillin binding transpeptidase domain protein [K03587; EC 3.4.16.4]
BSY16_412: penicillin binding transpeptidase domain protein [K17838; EC 3.5.2.6]
BSY16_6093: penicillin binding transpeptidase domain protein [K17838; EC 3.5.2.6]
